Path2Models BMID000000140904: Nitrogen metabolism
Organism: Rickettsia rickettsii str. Brazil
5 reactions and 3 genes.
The model assigns no subsystems; reactions are grouped by the KEGG pathway of their KEGG reaction, so a group may be only a fragment of its pathway. Arrows are two-way because the pipeline did not curate directions.

reaction | equation | compartment | EC | gene rule | PMID
L-Glutamate:ammonia ligase (ADP-forming) | H(+) + L-glutamine zwitterion + ADP + phosphate <=> NH4(+) + ATP + L-glutamate | intracellular | 6.3.1.2 | RPN_03140 | -
L-glutamate:NAD+ oxidoreductase (deaminating) | H2O + NAD(+) + L-glutamate <=> H(+) + NADH(2-) + NH4(+) + 2-oxoglutarate | intracellular | 1.4.1.2, 1.4.1.3, 1.4.1.4 | RPN_00540 or RPN_06205 | -
L-glutamate:NAD+ oxidoreductase (transaminating) | H(+) + NADH(2-) + 2-oxoglutarate + L-glutamine zwitterion <=> NAD(+) + 2 L-glutamate | intracellular | 1.4.1.14 | RPN_00540 or RPN_06205 | -
L-Glutamate:NADP+ oxidoreductase (transaminating) | H(+) + 2-oxoglutarate + L-glutamine zwitterion + NADPH <=> NADP(+) + 2 L-glutamate | intracellular | 1.4.1.13 | RPN_00540 or RPN_06205 | -
L-Glutamate:NADP+ oxidoreductase (deaminating) | H2O + NADP(+) + L-glutamate <=> H(+) + NH4(+) + 2-oxoglutarate + NADPH | intracellular | 1.4.1.13, 1.4.1.2, 1.4.1.3, 1.4.1.4 | RPN_00540 or RPN_06205 | -